Metabolic_model_2008_MOPS_acetate_lb1000_GPR (medeirosfilho1/Integration-paeruginosa): Alternate Carbon Metabolism
Organism: Pseudomonas aeruginosa PAO1
22 reactions and 31 genes.
The model file names no subsystems; reactions are grouped by the subsystem or pathway that their identifiers have in BiGG, VMH, KEGG or MetaCyc, so a group may be only a fragment of its pathway.

1. arabinose-5-phosphate isomerase (A5PISO), EC 5.3.1.13
   D-Ribulose 5-phosphate <-> D-Arabinose 5-phosphate  (cytosol)
   Genes: PA4457

2. N-acetylglucosamine-6-phosphate deacetylase (AGDC), EC 3.5.1.25
   N-Acetyl-D-glucosamine 6-phosphate + H2O -> Acetate + D-Glucosamine 6-phosphate  (cytosol)
   Genes: PA3758

3. alcohol dehydrogenase (glycerol) (ALCD19), EC 1.1.1.21, 1.1.1.72
   D-Glyceraldehyde + H+ + NADH <-> Glycerol + NAD+  (cytosol)
   Genes: adhC

4. glycerol kinase (GLYK), EC 2.7.1.30
   ATP + Glycerol -> ADP + sn-Glycerol 3-phosphate + H+  (cytosol)
   Genes: PA1487 or PA3579 or glpK

5. glycerol-3-phosphate dehydrogenase (NADP) (G3PD2), EC 1.1.1.94
   sn-Glycerol 3-phosphate + NADP+ <-> Dihydroxyacetone phosphate + H+ + NADPH  (cytosol)
   Genes: gpsA

6. L-fuculose 1-phosphate aldolase (FCLPA), EC 4.1.2.17
   L-Fuculose 1-phosphate <-> Dihydroxyacetone phosphate + L-Lactaldehyde  (cytosol)
   Genes: PA1683

7. aldehyde dehydrogenase (acetaldehyde, NAD) (ALDD2x), EC 1.2.1.3, 1.2.1.5
   Acetaldehyde + H2O + NAD+ -> Acetate + 2 H+ + NADH  (cytosol)
   Genes: PA0219 or exaC or PA4022 or PA5312

8. fatty acid oxidation (Butanoyl-CoA ) (FAO4)
   Butanoyl-CoA + FAD + H2O + NAD+ -> Acetoacetyl-CoA + FADH2 + H+ + NADH  (cytosol)

9. gluconokinase (GNK), EC 2.7.1.12
   ATP + D-Gluconate -> 6-Phospho-D-gluconate + ADP + H+  (cytosol)
   Genes: PA2321

10. mannitol-1-phosphate 5-dehydrogenase (M1PD), EC 1.1.1.17
   D-Mannitol 1-phosphate + NAD+ <-> D-Fructose 6-phosphate + H+ + NADH  (cytosol)
   Genes: mtlD

11. mannose-6-phosphate isomerase (MAN6PI), EC 5.3.1.8
   D-Mannose 6-phosphate <-> D-Fructose 6-phosphate  (cytosol)
   Genes: algA or wbpW

12. methylmalonyl-CoA epimerase (MME), EC 5.1.99.1
   (R)-Methylmalonyl-CoA <-> (S)-Methylmalonyl-CoA  (cytosol)

13. methylmalonyl-CoA mutase (MMM)
   (R)-Methylmalonyl-CoA -> Succinyl-CoA  (cytosol)

14. Phosphofructokinase (PFK_2), EC 2.7.1.11, 2.7.1.144, 2.7.1.56
   ATP + D-Tagatose 6-phosphate -> ADP + H+ + D-Tagatose 1,6-biphosphate  (cytosol)
   Genes: fruK

15. phosphoglycolate phosphatase (PGLYCP), EC 3.1.3.18
   2-Phosphoglycolate + H2O -> Glycolate + Phosphate  (cytosol)
   Genes: PA0608 or PA3172 or PA3941

16. phosphomannomutase (PMANM), EC 5.4.2.8
   D-Mannose 1-phosphate <-> D-Mannose 6-phosphate  (cytosol)
   Genes: algC

17. ribokinase (RBK), EC 2.7.1.15
   ATP + D-Ribose -> ADP + H+ + alpha-D-Ribose 5-phosphate  (cytosol)
   Genes: rbsK

18. alpha,alpha-trehalase (TREH), EC 3.2.1.28
   H2O + Trehalose -> 2 D-Glucose  (cytosol)
   Genes: treA

19. UDPglucose 4-epimerase (UDPG4E), EC 5.1.3.2
   UDPglucose <-> UDPgalactose  (cytosol)
   Genes: galE or wbpM or wbpK or PA4068

20. UDPglucose--hexose-1-phosphate uridylyltransferase (UGLT), EC 2.7.7.12
   alpha-D-Galactose 1-phosphate + UDPglucose <-> D-Glucose 1-phosphate + UDPgalactose  (cytosol)
   Genes: galU

21. phosphoglucomutase (PGMT), EC 5.4.2.2, 5.4.2.5, 5.4.2.8
   D-Glucose 1-phosphate <-> D-Glucose 6-phosphate  (cytosol)
   Genes: pgm or algC

22. xylulokinase (XYLK), EC 2.7.1.17
   ATP + D-Xylulose -> ADP + H+ + D-Xylulose 5-phosphate  (cytosol)
   Genes: mtlY or PA3024

Genes: PA4457, PA3758, adhC, PA0219, exaC, PA4022, PA5312, PA1683, gpsA, PA1487, PA3579, glpK, PA2321, mtlD, algA, wbpW, fruK, PA0608, PA3172, PA3941, pgm, algC, rbsK, treA, galE, wbpM, wbpK, PA4068, galU, mtlY, PA3024